435590.9.PATRIC.KEGGprot.bhi (csbl/cdifficile_diet_interactions): Pyruvate metabolism
Organism: an organism or community that the file does not name
14 reactions and 19 genes.
The model file names no subsystems; reactions are grouped by the subsystem or pathway that their identifiers have in BiGG, VMH, KEGG or MetaCyc, so a group may be only a fragment of its pathway.
The model names genes by KEGG entries, such as bun:Bun01g_19980. These are probably homologs, not this organism's own genes.

1. (R)-S-Lactoylglutathione methylglyoxal-lyase (isomerizing), EC 4.4.1.5
   (R)-S-Lactoylglutathione <-> GSH + 2-Oxopropanal  (cytosol)
   Genes: bun:Bun01g_19980 or bvu:BVU_2937

2. Glyoxalase Ii, EC 3.1.2.6
   H2O + (R)-S-Lactoylglutathione <-> D-Lactate + GSH + H+  (cytosol)
   Genes: bvu:BVU_3020 or sht:KO02_11535 or chd:Calhy_0826

3. D-Lactate Dehydrogenase, EC 1.1.1.28
   NAD + D-Lactate <-> NADH + Pyruvate + H+  (cytosol)
   Genes: bvu:BVU_2499

4. Pyruvate Formate Lyase, EC 2.3.1.54
   CoA + Pyruvate <-> Formate + Acetyl-CoA  (cytosol)
   Genes: clj:CLJU_c11830 or bvu:BVU_2880

5. Acetyl Adenylate:Coa Acetyltransferase, EC 6.2.1.1
   CoA + Acetyl adenylate <-> AMP + Acetyl-CoA + H+  (cytosol)
   Genes: rch:RUM_09930 or bvu:BVU_0574

6. Aldehyde Dehydrogenase, EC 1.2.1.22, 1.2.1.23, 1.2.1.3
   H2O + NAD + 2-Oxopropanal <-> NADH + Pyruvate + 2 H+  (cytosol)
   Genes: bvu:BVU_1789

7. Ppdk, EC 2.7.9.1
   ATP + Phosphate + Pyruvate -> PPi + AMP + Phosphoenolpyruvate + 2 H+  (cytosol)
   Genes: bvu:BVU_3358

8. NTP:pyruvate O2-phosphotransferase, EC 2.7.1.40
   NTP + Pyruvate <-> NDP + Phosphoenolpyruvate + H+  (cytosol)
   Genes: bvu:BVU_0876

9. 'malic' enzyme, EC 1.1.1.38, 1.1.1.39
   NAD + L-Malate <-> NADH + CO2 + Pyruvate  (cytosol)
   Genes: nal:B005_3238

10. Malate Dehydrogenase (Oxaloacetate Decarboxylating) (Nadp+), EC 1.1.1.40
   NADP + L-Malate <-> NADPH + CO2 + Pyruvate  (cytosol)
   Genes: bvu:BVU_0245

11. ATP:pyruvate, water phosphotransferase, EC 2.7.9.2
   H2O + ATP + Pyruvate -> Phosphate + AMP + Phosphoenolpyruvate + 3 H+  (cytosol)
   Genes: tmt:Tmath_0195

12. (R)-Lactate Hydro-Lyase, EC 4.2.1.130
   H2O + 2-Oxopropanal -> H+ + D-Lactate  (cytosol)
   Genes: amyc:CU254_23335

13. ATP:acetate adenylyltransferase, EC 6.2.1.1
   Acetate + ATP -> Acetyl adenylate + PPi  (cytosol)
   Genes: rch:RUM_09930 or bvu:BVU_0574

14. Oxaloacetate Carboxy-Lyase (Pyruvate-Forming), EC 1.1.1.38, 1.1.1.40, 4.1.1.112
   Oxaloacetate + H+ -> CO2 + Pyruvate  (cytosol)
   Genes: pat:Patl_3012 or bvu:BVU_1974